Purine metabolism in Pediococcus pentosaceus ATCC 25745
Subsystem of EMBL GEMs Pediococcus pentosaceus ATCC 25745, a genome-scale metabolic model of Pediococcus pentosaceus ATCC 25745. It holds 3 reactions and 3 genes.
The model file names no subsystems; reactions are grouped by the subsystem or pathway that their identifiers have in BiGG, VMH, KEGG or MetaCyc, so a group may be only a fragment of its pathway.

- ATP + Deoxyadenosine => ADP + DAMP + H+ in the cytosol. Deoxyadenosine kinase (EC 2.7.1.76), encoded by PEPE_RS03180.
- ATP + Deoxyguanosine => ADP + DGMP + H+ in the cytosol. Deoxyguanosine kinase (EC 2.7.1.113, 2.7.1.145, 2.7.1.74), no gene assigned.
- ATP + IDP => ADP + ITP in the cytosol. Nucleoside diphosphate kinase  ATPIDP (EC 2.7.4.6), encoded by PEPE_RS05070 or ndk.